Fatty acid synthesis in Pseudomonas aeruginosa PABL056 (part 2 of 2)
Subsystem of AGORA2 Pseudomonas aeruginosa PABL056, a genome-scale metabolic model of Pseudomonas aeruginosa PABL056, version 2.01. It holds 144 reactions and 64 genes.
Reactions are grouped by the subsystem they have in other AGORA2 strains.

- ATP + CoA + Hexadecanoate (n-C16:0) → AMP + Palmitoyl-CoA (n-C16:0CoA) + Diphosphate in the cytoplasm. C160 Fatty Acid Activation (EC 6.2.1.3), encoded by B476_RS0102925 or B476_RS0104570 or WP_019485579.1 or WP_019485718.1 or WP_003091643.1 or B476_RS0114760 or B476_RS0125650 or B476_RS0121250 or B476_RS0120465 or B476_RS0121255 or B476_RS38110.
- FAD + Palmitoyl-CoA (n-C16:0CoA) ⇌ FADH2 + trans-Hexadec-2-enoyl-CoA in the cytoplasm. acyl-CoA dehydrogenase (hexadecanoyl-CoA) (EC 1.3.3.6, 1.3.8.7, 1.3.8.8), encoded by B476_RS0116505.
- H+ + trans-Hexadec-2-enoyl-CoA + NADH → NAD+ + Palmitoyl-CoA (n-C16:0CoA) in the cytoplasm. acyl-CoA dehydrogenase (hexadecanoyl-CoA), irreversible (EC 1.3.8.7, 1.3.8.8), encoded by B476_RS0109560 or B476_RS0106245 or B476_RS0110765 or B476_RS0111075 or B476_RS0119530.
- (S)-3-Hydroxyhexadecanoyl-CoA ⇌ H2O + trans-Hexadec-2-enoyl-CoA in the cytoplasm. 3-hydroxyacyl-CoA dehydratase (3-hydroxyhexadecanoyl-CoA) (EC 4.2.1.17), encoded by WP_003119850.1 or B476_RS0106850 or B476_RS0102995 or B476_RS0123965 or WP_019486321.1 or B476_RS0121505 or WP_019484702.1 or WP_003087759.1 or WP_003086299.1 or B476_RS0113455 or WP_019485221.1 or WP_003085498.1 or WP_003091874.1 or WP_003093932.1 or B476_RS0117640 or WP_003087972.1 or WP_003104155.1 or B476_RS0111430 or WP_016562186.1 or B476_RS0122095 or WP_003108887.1 or WP_003087516.1.
- ATP + CoA + Hexadecenoate (n-C16:1) ⇌ AMP + Hexadecenoyl-CoA (n-C16:1CoA) + Diphosphate in the cytoplasm. Fatty-Acid- Coenzyme A Ligase (Hexadecenoate), encoded by WP_003091643.1 or WP_019485579.1 or WP_019485718.1 or B476_RS0104570 or B476_RS0102925 or B476_RS38110 or B476_RS0121255 or B476_RS0121250 or B476_RS0120465 or B476_RS0125650 or B476_RS0114760.
- ATP + CoA + octadecanoate (n-C18:0) → AMP + Diphosphate + Stearoyl-CoA (n-C18:0CoA) in the cytoplasm. C180 Fatty Acid Activation (EC 6.2.1.3), encoded by B476_RS0104570 or B476_RS0102925 or WP_003091643.1 or WP_019485579.1 or WP_019485718.1 or B476_RS0121250 or B476_RS0120465 or B476_RS0125650 or B476_RS0114760 or B476_RS38110 or B476_RS0121255.
- ATP + CoA + octadecenoate (n-C18:1) → AMP + Octadecenoyl-CoA (n-C18:1CoA) + Diphosphate in the cytoplasm. C181 Fatty Acid Activation (EC 6.2.1.3), encoded by WP_019485579.1 or WP_019485718.1 or WP_003091643.1 or B476_RS0102925 or B476_RS0104570 or B476_RS0121255 or B476_RS38110 or B476_RS0114760 or B476_RS0125650 or B476_RS0121250 or B476_RS0120465.
- ATP + CoA + Fatty acid (Anteiso-C15:0) ⇌ fa4coa,Anteiso-C15:0 CoA Anteisopentadecanoyl-CoA + AMP + Diphosphate in the cytoplasm. fatty-acid--CoA ligase (ANTEISO15) (EC 6.2.1.3), encoded by B476_RS0120465 or B476_RS0121250 or B476_RS0114760 or B476_RS0125650 or B476_RS38110 or B476_RS0121255 or B476_RS0104570 or B476_RS0102925 or WP_003091643.1 or WP_019485718.1 or WP_019485579.1.
- ATP + CoA + Fatty acid (Anteiso-C17:0) ⇌ fa12coa,Anteiso-C17:0 CoA Anteisoheptadecanoyl-CoA + AMP + Diphosphate in the cytoplasm. fatty-acid--CoA ligase (ANTEISO17) (EC 6.2.1.3), encoded by B476_RS38110 or B476_RS0121255 or B476_RS0121250 or B476_RS0120465 or B476_RS0125650 or B476_RS0114760 or WP_003091643.1 or WP_019485579.1 or WP_019485718.1 or B476_RS0104570 or B476_RS0102925.
- ATP + CoA + Fatty acid (Iso-C14:0) ⇌ AMP + fa1coa,Iso-C14:0 CoA Isotetradecanoyl-CoA + Diphosphate in the cytoplasm. fatty-acid--CoA ligase (ISO14) (EC 6.2.1.3), encoded by B476_RS0114760 or B476_RS0125650 or B476_RS0121250 or B476_RS0120465 or B476_RS0121255 or B476_RS38110 or B476_RS0102925 or B476_RS0104570 or WP_019485718.1 or WP_019485579.1 or WP_003091643.1.
- ATP + CoA + Fatty acid (Iso-C15:0) ⇌ AMP + fa3coa,Iso-C15:0 CoA Isopentadecanoyl-CoA + Diphosphate in the cytoplasm. fatty-acid--CoA ligase (ISO15) (EC 6.2.1.3), encoded by B476_RS38110 or B476_RS0121255 or B476_RS0121250 or B476_RS0120465 or B476_RS0114760 or B476_RS0125650 or WP_003091643.1 or WP_019485718.1 or WP_019485579.1 or B476_RS0104570 or B476_RS0102925.
- ATP + CoA + Fatty acid (iso-C16:0) ⇌ AMP + fa6coa,Iso-C16:0 CoA Isohexadecanoyl-CoA + Diphosphate in the cytoplasm. fatty-acid--CoA ligase (ISO16) (EC 6.2.1.3), encoded by WP_019485718.1 or WP_019485579.1 or WP_003091643.1 or B476_RS0102925 or B476_RS0104570 or B476_RS0121255 or B476_RS38110 or B476_RS0125650 or B476_RS0114760 or B476_RS0121250 or B476_RS0120465.
- ATP + CoA + Fatty acid (Iso-C17:0) ⇌ AMP + fa11coa, Iso-C17:0 CoA Isoheptadecanoyl-CoA + Diphosphate in the cytoplasm. fatty-acid--CoA ligase (ISO17) (EC 6.2.1.3), encoded by WP_003091643.1 or WP_019485579.1 or WP_019485718.1 or B476_RS0104570 or B476_RS0102925 or B476_RS38110 or B476_RS0121255 or B476_RS0121250 or B476_RS0120465 or B476_RS0125650 or B476_RS0114760.
- ATP + CoA + Isobutyrate, 2-Methylpropanoate → AMP + isobutyryl-CoA(4-) + Diphosphate in the cytoplasm. fatty-acid-CoA ligase (isobutyrate) (EC 6.2.1.3), no gene assigned.
- ATP + CoA + Isovalerate, 3-Methylbutanoate → AMP + Isovaleryl-CoA + Diphosphate in the cytoplasm. fatty-acid-CoA ligase (isovalerate) (EC 6.2.1.3), no gene assigned.
- Acetoacetyl-CoA + H+ + NADH ⇌ (S)-3-hydroxybutanoyl-CoA(4-) + NAD+ in the cytoplasm. 3-hydroxyacyl-CoA dehydrogenase (acetoacetyl-CoA) (EC 1.1.1.35), encoded by ((WP_003116998.1 or WP_019485384.1 or B476_RS0123965 or B476_RS0132705 or B476_RS0105545 or B476_RS0117640 or B476_RS0116030 or WP_019484631.1 or WP_019485869.1 or B476_RS0114745 or WP_003138050.1) and (B476_RS0105545 or B476_RS0129975)) or WP_003138050.1 or B476_RS0114745 or WP_019485869.1 or WP_019484631.1 or B476_RS0105545 or B476_RS0117640 or B476_RS0116030 or WP_019485384.1 or B476_RS0123965 or WP_003116998.1 or B476_RS0132705.
- (S)-3-hydroxybutanoyl-CoA(4-) ⇌ crotonoyl-CoA(4-) + H2O in the cytoplasm. 3-hydroxyacyl-CoA dehydratase (3-hydroxybutanoyl-CoA) (EC 4.2.1.17), encoded by WP_019486321.1 or B476_RS0121505 or WP_019484702.1 or B476_RS0113455 or WP_019485221.1 or WP_003085498.1 or WP_003087759.1 or WP_003086299.1 or B476_RS0102995 or B476_RS0106850 or WP_003119850.1 or B476_RS0123965 or WP_003104155.1 or B476_RS0111430 or WP_003087972.1 or WP_003087516.1 or WP_016562186.1 or WP_003108887.1 or B476_RS0122095 or WP_003091874.1 or WP_003093932.1 or B476_RS0117640.
- 3-Oxohexanoyl-CoA + H+ + NADH ⇌ (S)-3-Hydroxyhexanoyl-CoA + NAD+ in the cytoplasm. 3-hydroxyacyl-CoA dehydrogenase (3-oxohexanoyl-CoA) (EC 1.1.1.35), encoded by ((B476_RS0116030 or B476_RS0117640 or B476_RS0105545 or B476_RS0132705 or WP_019485384.1 or B476_RS0123965 or WP_003116998.1 or WP_019484631.1 or WP_003138050.1 or B476_RS0114745 or WP_019485869.1) and (B476_RS0105545 or B476_RS0129975)) or WP_019485869.1 or WP_003138050.1 or B476_RS0114745 or B476_RS0123965 or WP_019485384.1 or WP_003116998.1 or B476_RS0132705 or B476_RS0105545 or B476_RS0117640 or B476_RS0116030 or WP_019484631.1.
- 3-Oxooctanoyl-CoA + H+ + NADH ⇌ (S)-3-Hydroxyoctanoyl-CoA + NAD+ in the cytoplasm. 3-hydroxyacyl-CoA dehydrogenase (3-oxooctanoyl-CoA) (EC 1.1.1.35), encoded by ((B476_RS0129975 or B476_RS0105545) and (B476_RS0114745 or WP_003138050.1 or WP_019485869.1 or B476_RS0117640 or B476_RS0116030 or B476_RS0105545 or B476_RS0132705 or WP_019485384.1 or B476_RS0123965 or WP_003116998.1 or WP_019484631.1)) or WP_019485869.1 or B476_RS0114745 or WP_003138050.1 or WP_019485384.1 or B476_RS0123965 or WP_003116998.1 or B476_RS0132705 or B476_RS0105545 or B476_RS0116030 or B476_RS0117640 or WP_019484631.1.
- (S)-3-Hydroxyoctanoyl-CoA ⇌ H2O + trans-Oct-2-enoyl-CoA in the cytoplasm. 3-hydroxyacyl-CoA dehydratase (3-hydroxyoctanoyl-CoA) (EC 4.2.1.17), encoded by B476_RS0106850 or B476_RS0102995 or WP_003119850.1 or B476_RS0123965 or WP_019486321.1 or B476_RS0121505 or WP_019484702.1 or B476_RS0113455 or WP_019485221.1 or WP_003085498.1 or WP_003087759.1 or WP_003086299.1 or WP_003091874.1 or WP_003093932.1 or B476_RS0117640 or WP_003104155.1 or B476_RS0111430 or WP_003087972.1 or WP_003087516.1 or WP_016562186.1 or B476_RS0122095 or WP_003108887.1.
- FAD + Octanoyl-CoA (n-C8:0CoA) ⇌ FADH2 + trans-Oct-2-enoyl-CoA in the cytoplasm. acyl-CoA dehydrogenase (octanoyl-CoA) (EC 1.3.3.6, 1.3.8.7, 1.3.8.8), encoded by B476_RS0116505.
- H+ + NADH + trans-Oct-2-enoyl-CoA → NAD+ + Octanoyl-CoA (n-C8:0CoA) in the cytoplasm. acyl-CoA dehydrogenase (octanoyl-CoA), reversed (EC 1.3.8.7, 1.3.8.8), encoded by B476_RS0110765 or B476_RS0111075 or B476_RS0109560 or B476_RS0106245 or B476_RS0119530.
- 3-Oxodecanoyl-CoA + H+ + NADH ⇌ (S)-3-Hydroxydecanoyl-CoA + NAD+ in the cytoplasm. 3-hydroxyacyl-CoA dehydrogenase (3-oxodecanoyl-CoA) (EC 1.1.1.35), encoded by ((WP_003116998.1 or WP_019485384.1 or B476_RS0123965 or B476_RS0132705 or B476_RS0105545 or B476_RS0116030 or B476_RS0117640 or WP_019484631.1 or WP_019485869.1 or B476_RS0114745 or WP_003138050.1) and (B476_RS0129975 or B476_RS0105545)) or WP_019485869.1 or B476_RS0114745 or WP_003138050.1 or WP_019484631.1 or WP_003116998.1 or WP_019485384.1 or B476_RS0123965 or B476_RS0132705 or B476_RS0105545 or B476_RS0117640 or B476_RS0116030.
- (S)-3-Hydroxydecanoyl-CoA ⇌ trans-Dec-2-enoyl-CoA + H2O in the cytoplasm. 3-hydroxyacyl-CoA dehydratase (3-hydroxydecanoyl-CoA) (EC 4.2.1.17), encoded by WP_003087759.1 or WP_003086299.1 or WP_019485221.1 or B476_RS0113455 or WP_003085498.1 or B476_RS0121505 or WP_019486321.1 or WP_019484702.1 or B476_RS0123965 or WP_003119850.1 or B476_RS0102995 or B476_RS0106850 or WP_016562186.1 or WP_003108887.1 or B476_RS0122095 or WP_003087516.1 or WP_003087972.1 or B476_RS0111430 or WP_003104155.1 or B476_RS0117640 or WP_003093932.1 or WP_003091874.1.
- Decanoyl-CoA (n-C10:0CoA) + FAD ⇌ trans-Dec-2-enoyl-CoA + FADH2 in the cytoplasm. acyl-CoA dehydrogenase (decanoyl-CoA) (EC 1.3.99.3), encoded by B476_RS0116505.
- trans-Dec-2-enoyl-CoA + H+ + NADH → Decanoyl-CoA (n-C10:0CoA) + NAD+ in the cytoplasm. acyl-CoA dehydrogenase (decanoyl-CoA), reversed (EC 1.3.8.7, 1.3.8.8), encoded by B476_RS0119530 or B476_RS0111075 or B476_RS0110765 or B476_RS0106245 or B476_RS0109560.
- 3-Oxododecanoyl-CoA + H+ + NADH ⇌ (S)-3-Hydroxydodecanoyl-CoA + NAD+ in the cytoplasm. 3-hydroxyacyl-CoA dehydrogenase (3-oxododecanoyl-CoA) (EC 1.1.1.35), encoded by ((B476_RS0114745 or WP_003138050.1 or WP_019485869.1 or WP_019484631.1 or B476_RS0117640 or B476_RS0116030 or B476_RS0105545 or B476_RS0132705 or WP_019485384.1 or B476_RS0123965 or WP_003116998.1) and (B476_RS0129975 or B476_RS0105545)) or B476_RS0114745 or WP_003138050.1 or WP_019485869.1 or B476_RS0105545 or B476_RS0116030 or B476_RS0117640 or WP_003116998.1 or WP_019485384.1 or B476_RS0123965 or B476_RS0132705 or WP_019484631.1.
- (S)-3-Hydroxydodecanoyl-CoA ⇌ trans-Dodec-2-enoyl-CoA + H2O in the cytoplasm. 3-hydroxyacyl-CoA dehydratase (3-hydroxydodecanoyl-CoA) (EC 4.2.1.17), encoded by WP_003108887.1 or B476_RS0122095 or WP_016562186.1 or WP_003087516.1 or WP_003087972.1 or WP_003104155.1 or B476_RS0111430 or B476_RS0117640 or WP_003093932.1 or WP_003091874.1 or WP_003086299.1 or WP_003087759.1 or WP_003085498.1 or WP_019485221.1 or B476_RS0113455 or WP_019484702.1 or B476_RS0121505 or WP_019486321.1 or B476_RS0123965 or WP_003119850.1 or B476_RS0106850 or B476_RS0102995.
- Dodecanoyl-CoA (n-C12:0CoA) + FAD ⇌ trans-Dodec-2-enoyl-CoA + FADH2 in the cytoplasm. acyl-CoA dehydrogenase (dodecanoyl-CoA) (EC 1.3.3.6, 1.3.8.7, 1.3.8.8), encoded by B476_RS0116505.
- trans-Dodec-2-enoyl-CoA + H+ + NADH → Dodecanoyl-CoA (n-C12:0CoA) + NAD+ in the cytoplasm. acyl-CoA dehydrogenase (dodecanoyl-CoA), reversed (EC 1.3.8.7, 1.3.8.8), encoded by B476_RS0119530 or B476_RS0110765 or B476_RS0111075 or B476_RS0109560 or B476_RS0106245.
- 3-Oxotetradecanoyl-CoA + H+ + NADH ⇌ (S)-3-Hydroxytetradecanoyl-CoA + NAD+ in the cytoplasm. 3-hydroxyacyl-CoA dehydrogenase (3-oxotetradecanoyl-CoA) (EC 1.1.1.35), encoded by ((B476_RS0105545 or B476_RS0129975) and (WP_019485869.1 or WP_003138050.1 or B476_RS0114745 or WP_019484631.1 or B476_RS0123965 or WP_019485384.1 or WP_003116998.1 or B476_RS0132705 or B476_RS0105545 or B476_RS0117640 or B476_RS0116030)) or B476_RS0132705 or WP_019485384.1 or B476_RS0123965 or WP_003116998.1 or B476_RS0117640 or B476_RS0116030 or B476_RS0105545 or WP_019484631.1 or WP_019485869.1 or B476_RS0114745 or WP_003138050.1.
- 3-oxopalmitoyl-CoA(4-) + H+ + NADH ⇌ (S)-3-Hydroxyhexadecanoyl-CoA + NAD+ in the cytoplasm. 3-hydroxyacyl-CoA dehydrogenase (3-oxohexadecanoyl-CoA) (EC 1.1.1.35), encoded by ((B476_RS0105545 or B476_RS0129975) and (B476_RS0114745 or WP_003138050.1 or WP_019485869.1 or B476_RS0105545 or B476_RS0117640 or B476_RS0116030 or B476_RS0123965 or WP_019485384.1 or WP_003116998.1 or B476_RS0132705 or WP_019484631.1)) or B476_RS0123965 or WP_019485384.1 or WP_003116998.1 or B476_RS0132705 or B476_RS0105545 or B476_RS0116030 or B476_RS0117640 or WP_019484631.1 or WP_019485869.1 or WP_003138050.1 or B476_RS0114745.
- (3S)-3-Hydroxyadipyl-CoA + NAD+ → H+ + NADH + 3-Oxoadipyl-CoA in the cytoplasm. 3-hydroxyadipyl-CoA dehydrogenase (NADH) (EC 1.1.1.35), encoded by ((B476_RS0132705 or WP_003116998.1 or WP_019485384.1 or B476_RS0123965 or B476_RS0116030 or B476_RS0117640 or B476_RS0105545 or WP_019484631.1 or WP_019485869.1 or B476_RS0114745 or WP_003138050.1) and (B476_RS0129975 or B476_RS0105545)) or B476_RS0114745 or WP_003138050.1 or WP_019485869.1 or B476_RS0117640 or B476_RS0116030 or B476_RS0105545 or B476_RS0132705 or WP_003116998.1 or WP_019485384.1 or B476_RS0123965 or WP_019484631.1.
- Acetyl-ACP + H+ + Malonyl-[acyl-carrier protein] → acyl carrier protein + Acetoacetyl-ACP + CO2 in the cytoplasm. beta-ketoacyl-ACP synthase (EC 2.3.1.41), encoded by ((B476_RS0121910 or B476_RS0116840) and (B476_RS0120865 or B476_RS0107350 or B476_RS0118385)) or B476_RS0120505 or WP_024082598.1.
- Acetoacetyl-ACP + H+ + NADPH ⇌ (3R)-3-Hydroxyacyl-[acyl-carrier protein] + NADP+ in the cytoplasm. 3-oxoacyl-[acyl-carrier-protein] reductase (n-C4:0) (EC 1.1.1.100), encoded by B476_RS0119740 or B476_RS0118380 or B476_RS0118910 or B476_RS0116850.
- (3R)-3-Hydroxyacyl-[acyl-carrier protein] → But-2-enoyl-[acyl-carrier protein] + H2O in the cytoplasm. 3-hydroxyacyl-[acyl-carrier-protein] dehydratase (n-C4:0) (EC 4.2.1.59), no gene assigned.
- But-2-enoyl-[acyl-carrier protein] + H+ + NADH → Butyryl-ACP (n-C4:0ACP) + NAD+ in the cytoplasm. enoyl-[acyl-carrier-protein] reductase (NADH) (n-C4:0) (EC 1.3.1.9), encoded by B476_RS0126390.
- Butyryl-ACP (n-C4:0ACP) + H+ + Malonyl-[acyl-carrier protein] → 3-Oxohexanoyl-[acyl-carrier protein] + acyl carrier protein + CO2 in the cytoplasm. 3-oxoacyl-[acyl-carrier-protein] synthase (n-C6:0) (EC 2.3.1.41), encoded by ((B476_RS0120865 or B476_RS0107350 or B476_RS0118385) and (B476_RS0116840 or B476_RS0121910)) or B476_RS0120505 or WP_024082598.1.
- 3-Oxohexanoyl-[acyl-carrier protein] + H+ + NADPH ⇌ (R)-3-Hydroxyhexanoyl-[acyl-carrier protein] + NADP+ in the cytoplasm. 3-oxoacyl-[acyl-carrier-protein] reductase (n-C6:0) (EC 1.1.1.100), encoded by B476_RS0116850 or B476_RS0118380 or B476_RS0118910 or B476_RS0119740.
- (R)-3-Hydroxyhexanoyl-[acyl-carrier protein] → H2O + trans-Hex-2-enoyl-[acyl-carrier protein] in the cytoplasm. 3-hydroxyacyl-[acyl-carrier-protein] dehydratase (n-C6:0) (EC 4.2.1.59), no gene assigned.
- H+ + NADH + trans-Hex-2-enoyl-[acyl-carrier protein] → Hexanoyl-ACP (n-C6:0ACP) + NAD+ in the cytoplasm. enoyl-[acyl-carrier-protein] reductase (NADH) (n-C6:0) (EC 1.3.1.9), encoded by B476_RS0126390.
- H+ + Hexanoyl-ACP (n-C6:0ACP) + Malonyl-[acyl-carrier protein] → 3-Oxooctanoyl-[acyl-carrier protein] + acyl carrier protein + CO2 in the cytoplasm. 3-oxoacyl-[acyl-carrier-protein] synthase (n-C8:0) (EC 2.3.1.41), encoded by ((B476_RS0118385 or B476_RS0120865 or B476_RS0107350) and (B476_RS0121910 or B476_RS0116840)) or B476_RS0120505 or WP_024082598.1.
- 3-Oxooctanoyl-[acyl-carrier protein] + H+ + NADPH ⇌ (R)-3-Hydroxyoctanoyl-[acyl-carrier protein] + NADP+ in the cytoplasm. 3-oxoacyl-[acyl-carrier-protein] reductase (n-C8:0) (EC 1.1.1.100), encoded by B476_RS0118380 or B476_RS0118910 or B476_RS0116850 or B476_RS0119740.
- (R)-3-Hydroxyoctanoyl-[acyl-carrier protein] → H2O + trans-Oct-2-enoyl-[acyl-carrier protein] in the cytoplasm. 3-hydroxyacyl-[acyl-carrier-protein] dehydratase (n-C8:0) (EC 4.2.1.59), no gene assigned.
- H+ + NADH + trans-Oct-2-enoyl-[acyl-carrier protein] → NAD+ + Octanoyl-ACP (n-C8:0ACP) in the cytoplasm. enoyl-[acyl-carrier-protein] reductase (NADH) (n-C8:0) (EC 1.3.1.9), encoded by B476_RS0126390.
- H+ + Malonyl-[acyl-carrier protein] + Octanoyl-ACP (n-C8:0ACP) → 3-Oxodecanoyl-[acyl-carrier protein] + acyl carrier protein + CO2 in the cytoplasm. 3-oxoacyl-[acyl-carrier-protein] synthase (n-C10:0) (EC 2.3.1.41), encoded by ((B476_RS0121910 or B476_RS0116840) and (B476_RS0107350 or B476_RS0120865 or B476_RS0118385)) or B476_RS0120505 or WP_024082598.1.
- 3-Oxodecanoyl-[acyl-carrier protein] + H+ + NADPH ⇌ (R)-3-Hydroxydecanoyl-[acyl-carrier protein] + NADP+ in the cytoplasm. 3-oxoacyl-[acyl-carrier-protein] reductase (n-C10:0) (EC 1.1.1.100), encoded by B476_RS0118910 or B476_RS0118380 or B476_RS0116850 or B476_RS0119740.
- (R)-3-Hydroxydecanoyl-[acyl-carrier protein] → H2O + trans-Dec-2-enoyl-[acyl-carrier protein] in the cytoplasm. 3-hydroxyacyl-[acyl-carrier-protein] dehydratase (n-C10:0) (EC 4.2.1.59), no gene assigned.
- H+ + NADH + trans-Dec-2-enoyl-[acyl-carrier protein] → Decanoyl-ACP (n-C10:0ACP) + NAD+ in the cytoplasm. enoyl-[acyl-carrier-protein] reductase (NADH) (n-C10:0) (EC 1.3.1.9), encoded by B476_RS0126390.
- Decanoyl-ACP (n-C10:0ACP) + H+ + Malonyl-[acyl-carrier protein] → 3-Oxododecanoyl-[acyl-carrier protein] + acyl carrier protein + CO2 in the cytoplasm. 3-oxoacyl-[acyl-carrier-protein] synthase (n-C12:0) (EC 2.3.1.41), encoded by ((B476_RS0121910 or B476_RS0116840) and (B476_RS0118385 or B476_RS0107350 or B476_RS0120865)) or B476_RS0120505 or WP_024082598.1.
- 3-Oxododecanoyl-[acyl-carrier protein] + H+ + NADPH ⇌ (R)-3-Hydroxydodecanoyl-[acyl-carrier protein] + NADP+ in the cytoplasm. 3-oxoacyl-[acyl-carrier-protein] reductase (n-C12:0) (EC 1.1.1.100), encoded by B476_RS0119740 or B476_RS0118380 or B476_RS0118910 or B476_RS0116850.
- (R)-3-Hydroxydodecanoyl-[acyl-carrier protein] → H2O + trans-Dodec-2-enoyl-[acyl-carrier protein] in the cytoplasm. 3-hydroxyacyl-[acyl-carrier-protein] dehydratase (n-C12:0) (EC 4.2.1.59), no gene assigned.
- H+ + NADH + trans-Dodec-2-enoyl-[acyl-carrier protein] → Dodecanoyl-ACP (n-C12:0ACP) + NAD+ in the cytoplasm. enoyl-[acyl-carrier-protein] reductase (NADH) (n-C12:0) (EC 1.3.1.9), encoded by B476_RS0126390.
- Dodecanoyl-ACP (n-C12:0ACP) + H+ + Malonyl-[acyl-carrier protein] → 3-Oxotetradecanoyl-[acyl-carrier protein] + acyl carrier protein + CO2 in the cytoplasm. 3-oxoacyl-[acyl-carrier-protein] synthase (n-C14:0) (EC 2.3.1.41), encoded by ((B476_RS0107350 or B476_RS0120865 or B476_RS0118385) and (B476_RS0116840 or B476_RS0121910)) or B476_RS0120505 or WP_024082598.1.
- 3-Oxotetradecanoyl-[acyl-carrier protein] + H+ + NADPH ⇌ (R)-3-Hydroxytetradecanoyl-[acyl-carrier protein] + NADP+ in the cytoplasm. 3-oxoacyl-[acyl-carrier-protein] reductase (n-C14:0) (EC 1.1.1.100), encoded by B476_RS0118380 or B476_RS0118910 or B476_RS0116850 or B476_RS0119740.
- (R)-3-Hydroxytetradecanoyl-[acyl-carrier protein] → H2O + trans-Tetradec-2-enoyl-[acyl-carrier protein] in the cytoplasm. 3-hydroxyacyl-[acyl-carrier-protein] dehydratase (n-C14:0) (EC 4.2.1.59), no gene assigned.
- H+ + NADH + trans-Tetradec-2-enoyl-[acyl-carrier protein] → Myristoyl-ACP (n-C14:0ACP) + NAD+ in the cytoplasm. enoyl-[acyl-carrier-protein] reductase (NADH) (n-C14:0) (EC 1.3.1.9), encoded by B476_RS0126390.
- H+ + Malonyl-[acyl-carrier protein] + Myristoyl-ACP (n-C14:0ACP) → 3-Oxohexadecanoyl-[acyl-carrier protein] + acyl carrier protein + CO2 in the cytoplasm. 3-oxoacyl-[acyl-carrier-protein] synthase (n-C16:0) (EC 2.3.1.41), encoded by ((B476_RS0116840 or B476_RS0121910) and (B476_RS0107350 or B476_RS0120865 or B476_RS0118385)) or B476_RS0120505 or WP_024082598.1.
- 3-Oxohexadecanoyl-[acyl-carrier protein] + H+ + NADPH ⇌ R-3-hydroxypalmitoyl-[acyl-carrier protein] + NADP+ in the cytoplasm. 3-oxoacyl-[acyl-carrier-protein] reductase (n-C16:0) (EC 1.1.1.100), encoded by B476_RS0119740 or B476_RS0118380 or B476_RS0118910 or B476_RS0116850.
- arachidyl coenzyme A + H2O ⇌ arachidate + CoA + H+ in the cytoplasm. Palmitoyl Coenzyme A Hydrolase, encoded by WP_019486477.1.
- docosanoylcoa + H2O ⇌ CoA + Behenic acid + H+ in the cytoplasm. Palmitoyl Coenzyme A Hydrolase, encoded by B476_RS0104200 or WP_019484567.1.
- H2O + tetracosanoyl-CoA (n-C24:0CoA) ⇌ CoA + H+ + lignocerate in the cytoplasm. Palmitoyl Coenzyme A Hydrolase (EC 3.1.2.2), encoded by B476_RS0104200 or WP_019484567.1.
- H2O + nervonyl coenzyme A ⇌ CoA + H+ + nervonate in the cytoplasm. RE3237, encoded by WP_019484567.1 or B476_RS0104200.
- 11-cis-eicosenoyl-CoA + H2O ⇌ Eicosenoic acid + CoA + H+ in the cytoplasm. RE3238, encoded by B476_RS0104200 or WP_019484567.1.
- cis-13-docosenoyl-CoA + H2O ⇌ CoA + docosenoic acid (C22:1) + H+ in the cytoplasm. RE3239, encoded by WP_019484567.1 or B476_RS0104200.